# Cardiolipin Biosynthesis CL(18:1(11Z)/18:2(9Z,12Z)/20:0/20:4(8Z,11Z,14Z,17Z)) (SMP0085115, PW086133)

Organism: Caenorhabditis elegans
Category: Metabolite Pathway / Metabolic

## Summary
Cardiolipin (CL) is an important component of the inner mitochondrial membrane where it constitutes about 20% of the total lipid composition. It is essential for the optimal function of numerous enzymes that are involved in mitochondrial energy metabolism (Wikipedia). Cardiolipin biosynthesis occurs mainly in the mitochondria, but there also exists an alternative synthesis route for CDP-diacylglycerol that takes place in the endoplasmic reticulum. This second route may supplement this pathway. All membrane-localized enzymes are coloured dark green in the image. First, dihydroxyacetone phosphate (or glycerone phosphate) from glycolysis is used by the cytosolic enzyme glycerol-3-phosphate dehydrogenase [NAD(+)] to synthesize sn-glycerol 3-phosphate. Second, the mitochondrial outer membrane enzyme glycerol-3-phosphate acyltransferase esterifies an acyl-group to the sn-1 position of sn-glycerol 3-phosphate to form 1-acyl-sn-glycerol 3-phosphate (lysophosphatidic acid or LPA). Third, the enzyme 1-acyl-sn-glycerol-3-phosphate acyltransferase converts LPA into phosphatidic acid (PA or 1,2-diacyl-sn-glycerol 3-phosphate) by esterifying an acyl-group to the sn-2 position of the glycerol backbone. PA is then transferred to the inner mitochondrial membrane to continue cardiolipin synthesis. Fourth, magnesium-dependent phosphatidate cytidylyltransferase catalyzes the conversion of PA into CDP-diacylglycerol. Fifth, CDP-diacylglycerol--glycerol-3-phosphate 3-phosphatidyltransferase synthesizes phosphatidylglycerophosphate (PGP). Sixth, phosphatidylglycerophosphatase and protein-tyrosine phosphatase dephosphorylates PGP to form phosphatidylglycerol (PG). Last, cardiolipin synthase catalyzes the synthesis of cardiolipin by transferring a phosphatidyl group from a second CDP-diacylglycerol to PG.

## Proteins
Probable glycerol-3-phosphate dehydrogenase 2 (gpdh-2, P34517); Probable cardiolipin synthase (CMP-forming) (crls-1, O01916); Uncharacterized protein (F13D11.3, Q19388); CDP-diacylglycerol--glycerol-3-phosphate 3-phosphatidyltransferase (pgs-1, Q9BL79); Phosphatidate cytidylyltransferase (cdgs-1, P53439); Putative 1-acyl-sn-glycerol-3-phosphate acyltransferase acl-1 (acl-1, Q93841); Probable glycerol-3-phosphate acyltransferase, mitochondrial (acl-6, Q22949)

## Metabolites
CDP-DG(18:1(11Z)/18:2(9Z,12Z)); CDP-DG(20:0/20:4(8Z,11Z,14Z,17Z)); CL(18:1(11Z)/18:2(9Z,12Z)/20:0/20:4(8Z,11Z,14Z,17Z)); Coenzyme A; Cytidine monophosphate; Cytidine triphosphate; Dihydroxyacetone phosphate; Glycerol 3-phosphate; Hydrogen Ion; LPA(18:1(11Z)/0:0); Linoleoyl-CoA; NAD; NADH; PA(18:1(11Z)/18:2(9Z,12Z)); PG(18:1(11Z)/18:2(9Z,12Z)); PGP(18:1(11Z)/18:2(9Z,12Z)); Phosphate; Pyrophosphate; Water; cis-Vaccenoyl-CoA

## Reactions and transport
1. NADH + Dihydroxyacetone phosphate + Hydrogen Ion => NAD + Glycerol 3-phosphate; enzyme: Glycerol-3-phosphate dehydrogenase [NAD(+)], cytoplasmic (gpdh-2)
2. Glycerol 3-phosphate + cis-Vaccenoyl-CoA => Coenzyme A + LPA(18:1(11Z)/0:0); enzyme: Probable glycerol-3-phosphate acyltransferase, mitochondrial (acl-6)
3. Linoleoyl-CoA + LPA(18:1(11Z)/0:0) => Coenzyme A + PA(18:1(11Z)/18:2(9Z,12Z)); enzyme: Putative 1-acyl-sn-glycerol-3-phosphate acyltransferase acl-1 (acl-1)
4. Transport: PA(18:1(11Z)/18:2(9Z,12Z)) [Mitochondrial Outer Membrane] => PA(18:1(11Z)/18:2(9Z,12Z)) [Mitochondrial Inner Membrane]
5. PA(18:1(11Z)/18:2(9Z,12Z)) + Cytidine triphosphate => CDP-DG(18:1(11Z)/18:2(9Z,12Z)) + Pyrophosphate; enzyme: Phosphatidate cytidylyltransferase (cdgs-1); EC 2.7.7.41
6. CDP-DG(18:1(11Z)/18:2(9Z,12Z)) + Glycerol 3-phosphate => Cytidine monophosphate + PGP(18:1(11Z)/18:2(9Z,12Z)); enzyme: CDP-diacylglycerol--glycerol-3-phosphate 3-phosphatidyltransferase (pgs-1); EC 2.7.8.5
7. PGP(18:1(11Z)/18:2(9Z,12Z)) + Water => PG(18:1(11Z)/18:2(9Z,12Z)) + Phosphate; enzyme: Uncharacterized protein (F13D11.3)
8. CDP-DG(20:0/20:4(8Z,11Z,14Z,17Z)) + PG(18:1(11Z)/18:2(9Z,12Z)) => Cytidine monophosphate + CL(18:1(11Z)/18:2(9Z,12Z)/20:0/20:4(8Z,11Z,14Z,17Z)); enzyme: Probable cardiolipin synthase (CMP-forming) (crls-1)

## Linked pathways
Glycolysis via Dihydroxyacetone phosphate

## References
PMID 22409430, PMID 28978773, PMID 26121959, PMID 7906398, PMID 9851916, PMID 24449268